One subsystem of reconA (resendislab/Modeling_Heterogeneity_Cancer_Metabolism_MICOM), a genome-scale metabolic model of Homo sapiens: 8 reactions and 15 genes.

reaction | equation | compartment | EC | gene rule | PMID
histidase | L-histidine -> ammonium + trans-urocanate | cytoplasm | 4.3.1.3 | HAL | 8530107
Urocanase | H2O + trans-urocanate -> 5-(2-carboxylatoethyl)-4-oxo-4,5-dihydro-1H-imidazol-5-ide | cytoplasm | 4.2.1.49 | UROC1 | -
Imidazolonepropionase | H2O + 5-(2-carboxylatoethyl)-4-oxo-4,5-dihydro-1H-imidazol-5-ide -> H+ + N-formimidoyl-L-glutamate(2-) | cytoplasm | 3.5.2, 3.5.2.7 | AMDHD1 | -
Glutamate formimidoyltransferase | H+ + (6S)-5,6,7,8-tetrahydrofolate(2-) + N-formimidoyl-L-glutamate(2-) -> L-glutamate(1-) + 5-formimidoyltetrahydrofolate(2-) | cytoplasm | 2.1.2.5 | FTCD | 12815595
histidine decarboxylase | H+ + L-histidine -> CO2 + histaminium | cytoplasm | 4.1.1.28 | DDC or HDC | 14466899
S-Adenosyl-L-methionine:histamine N-tele-methyltransferase | S-adenosyl-L-methionine + histaminium -> H+ + S-adenosyl-L-homocysteine + N(tele)-methylhistaminium | cytoplasm | 2.1.1.8 | HNMT | 7943261
N-Methylhistamine:oxygen oxidoreductase (deaminating) | H2O + dioxygen + N(tele)-methylhistaminium -> hydrogen peroxide + ammonium + 1-methylimidazole-4-acetaldehyde | cytoplasm | 1.4.3.4 | AOC2 or AOC3 or AOC1 | 12072962, 15035803, 8920635, 9653080
3-Methylimidazole acetaldehyde:NAD+ oxidoreductase | H2O + NAD(1-) + 1-methylimidazole-4-acetaldehyde -> 2 H+ + NADH(2-) + 1-methyl-4-imidazoleacetic acid | cytoplasm | 1.2.1.5 | ALDH3A1 or ALDH1A3 or ALDH3B1 or ALDH3B2 or MAOB | 10344773

Genes: FTCD, HAL, DDC, HDC, AMDHD1, ALDH3A1, ALDH1A3, ALDH3B1, ALDH3B2, MAOB, AOC2, AOC3, AOC1, HNMT, UROC1

Subsystem: Histidine metabolism